Pentose and glucuronate interconversions in Ligilactobacillus aviarius
Subsystem of Lactobacillus aviarius strain UMNLAv97 (Tjmoutinho/Lactobacillus), a genome-scale metabolic model of Ligilactobacillus aviarius. It holds 5 reactions and 5 genes.
The model file names no subsystems; reactions are grouped by the subsystem or pathway that their identifiers have in BiGG, VMH, KEGG or MetaCyc, so a group may be only a fragment of its pathway.

reaction | equation | compartment | EC | gene rule | PMID
rxn01292_c: L-Arabinose aldose-ketose-isomerase | L-Arabinose <-> L-Ribulose | cytosol | 5.3.1.4 | 1606__SBML_DOT@SBML_DOT__peg_._7 | -
rxn01044_c: D-xylose aldose-ketose-isomerase | Xylose <-> D-Lyxulose | cytosol | 5.3.1.5 | 1606__SBML_DOT@SBML_DOT__peg_._1009 | -
rxn00213_c: UTP:alpha-D-glucose-1-phosphate uridylyltransferase | UTP + Glucose-1-phosphate <-> PPi + UDP-glucose | cytosol | 2.7.7.9 | 1606__SBML_DOT@SBML_DOT__peg_._211 | -
rxn02321_c: L-ribulose-5-phosphate 3-epimerase | L-ribulose-5-phosphate <-> L-Xylulose 5-phosphate | cytosol | 5.-.-.-, 5.1.3.1, 5.1.3.22 | 1606__SBML_DOT@SBML_DOT__peg_._570 | -
rxn01308_c: L-xylulose 1-phosphate glycolaldehyde-lyase (glycerone-phosphate-forming) | L-Xylulose 1-phosphate <-> Glycerone-phosphate + Glycolaldehyde | cytosol | 4.1.2.19 | 1606__SBML_DOT@SBML_DOT__peg_._149 | -